Cardiolipin Biosynthesis CL(20:4(5Z,8Z,11Z,14Z)/18:1(9Z)/20:5(5Z,8Z,11Z,14Z,17Z)/18:4(6Z,9Z,12Z,15Z)) (SMP0700025)

Organism: Rattus norvegicus
Category: Metabolite Pathway / Metabolic

Summary
Cardiolipin (CL) is an important component of the inner mitochondrial membrane where it constitutes about 20% of the total lipid composition. It is essential for the optimal function of numerous enzymes that are involved in mitochondrial energy metabolism (Wikipedia). Cardiolipin biosynthesis occurs mainly in the mitochondria, but there also exists an alternative synthesis route for CDP-diacylglycerol that takes place in the endoplasmic reticulum. This second route may supplement this pathway. All membrane-localized enzymes are coloured dark green in the image. First, dihydroxyacetone phosphate (or glycerone phosphate) from glycolysis is used by the cytosolic enzyme glycerol-3-phosphate dehydrogenase [NAD(+)] to synthesize sn-glycerol 3-phosphate. Second, the mitochondrial outer membrane enzyme glycerol-3-phosphate acyltransferase esterifies an acyl-group to the sn-1 position of sn-glycerol 3-phosphate to form 1-acyl-sn-glycerol 3-phosphate (lysophosphatidic acid or LPA). Third, the enzyme 1-acyl-sn-glycerol-3-phosphate acyltransferase converts LPA into phosphatidic acid (PA or 1,2-diacyl-sn-glycerol 3-phosphate) by esterifying an acyl-group to the sn-2 position of the glycerol backbone. PA is then transferred to the inner mitochondrial membrane to continue cardiolipin synthesis. Fourth, magnesium-dependent phosphatidate cytidylyltransferase catalyzes the conversion of PA into CDP-diacylglycerol. Fifth, CDP-diacylglycerol--glycerol-3-phosphate 3-phosphatidyltransferase synthesizes phosphatidylglycerophosphate (PGP). Sixth, phosphatidylglycerophosphatase and protein-tyrosine phosphatase dephosphorylates PGP to form phosphatidylglycerol (PG). Last, cardiolipin synthase catalyzes the synthesis of cardiolipin by transferring a phosphatidyl group from a second CDP-diacylglycerol to PG. It requires a divalent metal cation cofactor.

References
PMID 15057822, PMID 22673903, PMID 15489334, PMID 15632090